# Metabolic pathways - Camelus ferus (Wild Bactrian camel) (part 11 of 15)
KEGG pathway cfr01100
Organism: Camelus ferus (Wild Bactrian camel) (Eukaryotes > Animals > Mammals > Artiodactyla)
Derived from the reference map by orthology, which does not show that the pathway is active here.

## Further reactions
* Estradiol-17beta <=> Estriol. Estradiol-17beta + H+ + Oxygen + NADPH <=> Estriol + NADP+ + H2O (R03089, EC 1.14.14.1). Catalysed by cytochrome P450 family 1 subfamily A1: 102518111.
* Estriol <=> 16alpha-Hydroxyestrone. Estriol + NAD+ <=> 16alpha-Hydroxyestrone + NADH + H+ (R04681, EC 1.1.1.62). Catalysed by 17beta-estradiol 17-dehydrogenase: HSD17B1; 17beta-estradiol 17-dehydrogenase / very-long-chain 3-oxoacyl-CoA reductase: 102505228, HSD17B12; 17beta-estradiol 17-dehydrogenase / 3alpha(17beta)-hydroxysteroid dehydrogenase (NAD+): HSD17B2; 17beta-estradiol 17-dehydrogenase / all-trans-retinol dehydrogenase (NAD+) / 3alpha(17beta)-hydroxysteroid dehydrogenase (NAD+): 102508382; 17beta-estradiol 17-dehydrogenase / 3alpha(17beta)-hydroxysteroid dehydrogenase (NAD+) / 3-oxoacyl-[acyl-carrier protein] reductase alpha subunit: HSD17B8; 17beta-estradiol 17-dehydrogenase / 3beta-hydroxysteroid 3-dehydrogenase: HSD17B7.
* Estriol <=> 16alpha-Hydroxyestrone. Estriol + NADP+ <=> 16alpha-Hydroxyestrone + NADPH + H+ (R04682, EC 1.1.1.62). Catalysed by 17beta-estradiol 17-dehydrogenase: HSD17B1; 17beta-estradiol 17-dehydrogenase / very-long-chain 3-oxoacyl-CoA reductase: 102505228, HSD17B12; 17beta-estradiol 17-dehydrogenase / 3alpha(17beta)-hydroxysteroid dehydrogenase (NAD+): HSD17B2; 17beta-estradiol 17-dehydrogenase / all-trans-retinol dehydrogenase (NAD+) / 3alpha(17beta)-hydroxysteroid dehydrogenase (NAD+): 102508382; 17beta-estradiol 17-dehydrogenase / 3alpha(17beta)-hydroxysteroid dehydrogenase (NAD+) / 3-oxoacyl-[acyl-carrier protein] reductase alpha subunit: HSD17B8; 17beta-estradiol 17-dehydrogenase / 3beta-hydroxysteroid 3-dehydrogenase: HSD17B7.
* Estrone <=> Estradiol-17beta. Estradiol-17beta + NADP+ <=> Estrone + NADPH + H+ (R02353, EC 1.1.1.51, 1.1.1.62). Catalysed by 17beta-estradiol 17-dehydrogenase: HSD17B1; aldo-keto reductase family 1 member C3: 102511678, 116656624, 116661570; 17beta-estradiol 17-dehydrogenase / very-long-chain 3-oxoacyl-CoA reductase: 102505228, HSD17B12; 17beta-estradiol 17-dehydrogenase / 3alpha(17beta)-hydroxysteroid dehydrogenase (NAD+): HSD17B2; 17beta-estradiol 17-dehydrogenase / all-trans-retinol dehydrogenase (NAD+) / 3alpha(17beta)-hydroxysteroid dehydrogenase (NAD+): 102508382; 17beta-estradiol 17-dehydrogenase / 3alpha(17beta)-hydroxysteroid dehydrogenase (NAD+) / 3-oxoacyl-[acyl-carrier protein] reductase alpha subunit: HSD17B8; 17beta-estradiol 17-dehydrogenase / 3beta-hydroxysteroid 3-dehydrogenase: HSD17B7.
* Estrone <=> 16alpha-Hydroxyestrone. Estrone + H+ + Oxygen + NADPH <=> 16alpha-Hydroxyestrone + NADP+ + H2O (R02356, EC 1.14.14.1). Catalysed by cytochrome P450 family 3 subfamily A: 102505615, 102512762, 102514805.
* Thymidine <=> dTMP. ATP + Thymidine <=> ADP + dTMP (R01567, EC 2.7.1.21). Catalysed by thymidine kinase: TK2 (102512434), TK1 (102513867).
* dTMP <=> dTDP. dTDP + H2O <=> dTMP + Orthophosphate (R02092, EC 3.6.1.5). Catalysed by apyrase: ENTPD1, ENTPD3, ENTPD8.
* dTDP <=> dTTP. dTTP + H2O <=> dTDP + Orthophosphate (R02095, EC 3.6.1.5). Catalysed by apyrase: ENTPD1, ENTPD3, ENTPD8.
* dTTP <=> dTMP. dTTP + H2O <=> dTMP + Diphosphate (R11323, EC 3.6.1.9, 3.6.1.-). Catalysed by ectonucleotide pyrophosphatase/phosphodiesterase family member 1/3: ENPP1, ENPP3; putative bifunctional nucleoside triphosphate pyrophosphatase / methyltransferase: ASMTL.
* Thymidine <=> dTMP. dTMP + H2O <=> Thymidine + Orthophosphate (R01569, EC 3.1.3.5, 3.1.3.89). Catalysed by 5'-nucleotidase: NT5M, NT5C1B, NT5C, NT5DC4, NT5C1A, NT5C2; 5'-deoxynucleotidase: HDDC2; 5'-nucleotidase: NT5E.
* iGb3-Cer + UDP-N-acetyl-D-galactosamine <=> iGb4-Cer. UDP-N-acetyl-D-galactosamine + iGb3-Cer <=> UDP + iGb4-Cer (R11321, EC 2.4.1.79). Catalysed by galactosylgalactosylglucosylceramide beta-D-acetylgalactosaminyltransferase: B3GALNT1.
* iGb4-Cer + UDP-N-acetyl-D-galactosamine <=> (Gal)2 (GalNAc)2 (Glc)1 (Cer)1. UDP-N-acetyl-D-galactosamine + iGb4-Cer <=> UDP + G02977 (R11322, EC 2.4.1.88). Catalysed by globoside alpha-N-acetylgalactosaminyltransferase: GBGT1 (102511010).
* Thomsen-Friedenreich antigen <=> Sialyl T antigen. CMP-N-acetylneuraminate + Thomsen-Friedenreich antigen <=> CMP + Sialyl T antigen (R05913, EC 2.4.3.4). Catalysed by beta-galactoside alpha-2,3-sialyltransferase (sialyltransferase 4A): ST3GAL1 (102516304); beta-galactoside alpha-2,3-sialyltransferase (sialyltransferase 4B): ST3GAL2 (102514165).
* Sialyl T antigen <=> (Gal)1 (GalNAc)1 (Neu5Ac)2 (Ser/Thr)1. CMP-N-acetylneuraminate + Sialyl T antigen <=> CMP + G00027 (R05914, EC 2.4.3.3, 2.4.3.7). Catalysed by N-acetylgalactosaminide alpha-2,6-sialyltransferase (sialyltransferase 7C): ST6GALNAC3 (102505545); N-acetylgalactosaminide alpha-2,6-sialyltransferase (sialyltransferase 7D): ST6GALNAC4 (116663270); alpha-N-acetylgalactosaminide alpha-2,6-sialyltransferase (sialyltransferase 7A): ST6GALNAC1 (102521946); alpha-N-acetylgalactosaminide alpha-2,6-sialyltransferase (sialyltransferase 7B): ST6GALNAC2 (102522194).
* (GalNAc)1 (GlcNAc)1 (Ser/Thr)1 <=> (Gal)1 (GalNAc)1 (GlcNAc)1 (Ser/Thr)1. UDP-D-galactose + G00031 <=> UDP + G00032 (R07628, EC 2.4.1.-). Catalysed by beta-1,4-galactosyltransferase 5: B4GALT5.
* Biotin <=> Biotinyl-5'-AMP. ATP + Biotin <=> Diphosphate + Biotinyl-5'-AMP (R01074, EC 6.3.4.10, 6.3.4.11, 6.3.4.15, 6.3.4.9). Catalysed by biotin---protein ligase: HLCS (102520771).
* Biotinyl-5'-AMP <=> Holo-[carboxylase]. Biotinyl-5'-AMP + Apo-[carboxylase] <=> AMP + Holo-[carboxylase] (R05145, EC 6.3.4.10, 6.3.4.11, 6.3.4.15, 6.3.4.9). Catalysed by biotin---protein ligase: HLCS.
* HCO3- <=> CO2. HCO3- + H+ <=> CO2 + H2O (R10092, EC 4.2.1.1). Catalysed by carbonic anhydrase: CA12 (102504373), CA8 (102504936), CA14 (102505382), CA9 (102505645), CA13 (102508250), CA1 (102508503), CA3 (102508751), CA7 (102511299), 102514573, CA6 (102515902), CA5A (102517775), 102520525; carbonic anhydrase 2: CA2 (102512347); carbonic anhydrase 4: CA4 (102510086).
* Starch <=> alpha-D-Glucose. Starch + H2O <=> D-Glucose + Starch (R01790, EC 3.2.1.3). Catalysed by maltase-glucoamylase: MGAM, 102514818.
* Starch <=> Dextrin. Starch <=> Dextrin + Maltose (R02112, EC 3.2.1.1). Catalysed by alpha-amylase: 102523470.
* Maltodextrin <=> Maltose. Maltodextrin + H2O <=> Maltose (R11262, EC 3.2.1.1). Catalysed by alpha-amylase: 102523470.
* Maltose <=> D-Glucose. Maltose + H2O <=> 2 D-Glucose (R00028, EC 3.2.1.20). Catalysed by maltase-glucoamylase: MGAM, 102514818; lysosomal alpha-glucosidase: GAA; neutral alpha-glucosidase C: GANC.
* S-Adenosyl-L-homocysteine <=> S-Adenosyl-L-methionine. S-Adenosyl-L-methionine + Glycine <=> S-Adenosyl-L-homocysteine + Sarcosine (R00367, EC 2.1.1.20). Catalysed by glycine N-methyltransferase: GNMT (102506340).
* 6-Pyruvoyltetrahydropterin <=> 6-Lactoyl-5,6,7,8-tetrahydropterin. 6-Lactoyl-5,6,7,8-tetrahydropterin + NADP+ <=> 6-Pyruvoyltetrahydropterin + NADPH + H+ (R04285, EC 1.1.1.184, 1.1.1.21). Catalysed by aldehyde reductase: AKR1B1; carbonyl reductase 1: 102513911.
* 6-Lactoyl-5,6,7,8-tetrahydropterin <=> Tetrahydrobiopterin. Tetrahydrobiopterin + NADP+ <=> 6-Lactoyl-5,6,7,8-tetrahydropterin + NADPH + H+ (R01813, EC 1.1.1.153). Catalysed by sepiapterin reductase: SPR.
* Tetrahydrobiopterin <=> Dihydrobiopterin. Dihydrobiopterin + NADH + H+ <=> Tetrahydrobiopterin + NAD+ (R01793, EC 1.5.1.34). Catalysed by dihydropteridine reductase: QDPR (102505085).
* 7,8-Dihydrobiopterin <=> Sepiapterin. 7,8-Dihydrobiopterin + NADP+ <=> Sepiapterin + NADPH + H+ (R02975, EC 1.1.1.153, 1.1.1.184). Catalysed by sepiapterin reductase: SPR; carbonyl reductase 1: 102513911.
* Tetrahydrobiopterin <=> Dihydrobiopterin. Dihydrobiopterin + NADPH + H+ <=> Tetrahydrobiopterin + NADP+ (R01794, EC 1.5.1.34). Catalysed by dihydropteridine reductase: QDPR.
* Tetrahydrobiopterin <=> 4a-Hydroxytetrahydrobiopterin. L-Phenylalanine + Tetrahydrobiopterin + Oxygen <=> L-Tyrosine + 4a-Hydroxytetrahydrobiopterin (R07211, EC 1.14.16.1). Catalysed by phenylalanine-4-hydroxylase: PAH.
* 4a-Hydroxytetrahydrobiopterin <=> Dihydrobiopterin. 4a-Hydroxytetrahydrobiopterin <=> Dihydrobiopterin + H2O (R04734, EC 4.2.1.96). Catalysed by 4a-hydroxytetrahydrobiopterin dehydratase: PCBD1 (102518596), PCBD2 (102524158).
* Tetrahydrobiopterin <=> 4a-Hydroxytetrahydrobiopterin. L-Tyrosine + Tetrahydrobiopterin + Oxygen <=> 3,4-Dihydroxy-L-phenylalanine + 4a-Hydroxytetrahydrobiopterin (R07212, EC 1.14.16.2). Catalysed by tyrosine 3-monooxygenase: TH.
* Tetrahydrobiopterin <=> 4a-Hydroxytetrahydrobiopterin. L-Tryptophan + Tetrahydrobiopterin + Oxygen <=> 5-Hydroxy-L-tryptophan + 4a-Hydroxytetrahydrobiopterin (R07213, EC 1.14.16.4). Catalysed by tryptophan 5-monooxygenase: TPH2, TPH1.
* Tetrahydrobiopterin <=> 6-(1'-Hydroxy-2'-oxopropyl)-tetrahydropterin. Tetrahydrobiopterin + NADP+ <=> 6-(1'-Hydroxy-2'-oxopropyl)-tetrahydropterin + NADPH + H+ (R11764, EC 1.1.1.21). Catalysed by aldehyde reductase: AKR1B1.
* 6-(1'-Hydroxy-2'-oxopropyl)-tetrahydropterin <=> 6-Pyruvoyltetrahydropterin. 6-(1'-Hydroxy-2'-oxopropyl)-tetrahydropterin + NADP+ <=> 6-Pyruvoyltetrahydropterin + NADPH + H+ (R11763, EC 1.1.1.153, 1.1.1.213). Catalysed by sepiapterin reductase: SPR; aldo-keto reductase family 1 member C3: 102511678, 116656624, 116661570.
* Tetrahydrobiopterin <=> 7,8-Dihydrobiopterin. Tetrahydrobiopterin + NADP+ <=> 7,8-Dihydrobiopterin + NADPH + H+ (R11765, EC 1.5.1.3). Catalysed by dihydrofolate reductase: DHFR.
* Naringenin <=> Naringenin 7-O-beta-D-glucoside. Naringenin 7-O-beta-D-glucoside + H2O <=> Naringenin + beta-D-Glucose (R13081, EC 3.2.1.21). Catalysed by beta-glucosidase: 102509016.
* N-Acetylneuraminate <=> N-Acetyl-D-mannosamine. N-Acetylneuraminate <=> N-Acetyl-D-mannosamine + Pyruvate (R01811, EC 4.1.3.3). Catalysed by N-acetylneuraminate lyase: NPL (102509807).
* Tyramine <=> 4-Hydroxyphenylacetaldehyde. Tyramine + H2O + Oxygen <=> 4-Hydroxyphenylacetaldehyde + Ammonia + Hydrogen peroxide (R02382, EC 1.4.3.21, 1.4.3.4). Catalysed by monoamine oxidase: MAOB, 102520659; primary-amine oxidase: 102514422, 102514845, 102522004.
* Very-long-chain acyl-CoA <=> Very-long-chain trans-2,3-dehydroacyl-CoA. Very-long-chain acyl-CoA + NADP+ <=> Very-long-chain trans-2,3-dehydroacyl-CoA + NADPH + H+ (R10828, EC 1.3.1.93). Catalysed by very-long-chain enoyl-CoA reductase: TECR (102519742).
* 1,3-Diaminopropane <=> 3-Aminopropanal. 1,3-Diaminopropane + Oxygen + H2O <=> 3-Aminopropanal + Ammonia + Hydrogen peroxide (R03139, EC 1.4.3.21). Catalysed by primary-amine oxidase: 102514422, 102514845, 102522004.
* (S)-4-Hydroxymandelonitrile <=> Dhurrin. Dhurrin + H2O <=> (S)-4-Hydroxymandelonitrile + beta-D-Glucose (R10035, EC 3.2.1.21). Catalysed by beta-glucosidase: 102509016.
* Sphinganine <=> Sphinganine 1-phosphate. ATP + Sphinganine <=> ADP + Sphinganine 1-phosphate (R02976, EC 2.7.1.91). Catalysed by sphingosine kinase: SPHK1, SPHK2.
* Sphinganine 1-phosphate <=> Ethanolamine phosphate. Sphinganine 1-phosphate <=> Ethanolamine phosphate + Hexadecanal (R02464, EC 4.1.2.27). Catalysed by sphinganine-1-phosphate aldolase: SGPL1.
* Ethanolamine phosphate <=> Acetaldehyde. Ethanolamine phosphate + H2O <=> Acetaldehyde + Ammonia + Orthophosphate (R00748, EC 4.2.3.2). Catalysed by ethanolamine-phosphate phospho-lyase: ETNPPL (102512127).
* Sphinganine <=> Dihydroceramide. Dihydroceramide + H2O <=> Fatty acid + Sphinganine (R06518, EC 3.5.1.23). Catalysed by dihydroceramidase: ACER3 (102513285); acid ceramidase: ASAH1; neutral ceramidase: 102509981.
* Sphinganine <=> Sphinganine 1-phosphate. Sphinganine 1-phosphate + H2O <=> Sphinganine + Orthophosphate (R06520, EC 3.1.3.4). Catalysed by phospholipid phosphatase: PLPP1, PLPP3, PLPP2; sphingosine-1-phosphate phosphatase 1: SGPP1 (102505600); sphingosine-1-phosphate phosphotase 2: SGPP2 (102506559).
* Phytosphingosine <=> Phytoceramide. Phytoceramide + H2O <=> Fatty acid + Phytosphingosine (R06528, EC 3.5.1.23). Catalysed by acid ceramidase: ASAH1; neutral ceramidase: 102509981.
* N-Acylsphingosine <=> Ceramide 1-phosphate. ATP + N-Acylsphingosine <=> ADP + Ceramide 1-phosphate (R01495, EC 2.7.1.138). Catalysed by ceramide kinase: CERK (102520729).
* N-Acylsphingosine <=> Sphingosine. Acyl-CoA + Sphingosine <=> CoA + N-Acylsphingosine (R01496, EC 2.3.1.291, 2.3.1.297, 2.3.1.298, 2.3.1.299). Catalysed by sphingoid base N-stearoyltransferase: CERS1; sphingoid base N-palmitoyltransferase: CERS5, CERS6; very-long-chain ceramide synthase: CERS2, CERS4; very-long-chain ceramide synthase / ultra-long-chain ceramide synthase: CERS3.
* Sphingosine <=> Psychosine. UDP-alpha-D-galactose + Sphingosine <=> UDP + Psychosine (R01928, EC 2.4.1.47). Catalysed by ceramide galactosyltransferase: UGT8.
* Sphingosine <=> Sphingosine 1-phosphate. Sphingosine 1-phosphate + H2O <=> Sphingosine + Orthophosphate (R06521, EC 3.1.3.4). Catalysed by phospholipid phosphatase: PLPP1, PLPP3, PLPP2; sphingosine-1-phosphate phosphatase 1: SGPP1; sphingosine-1-phosphate phosphotase 2: SGPP2.
* Sphingosine <=> Psychosine. Psychosine + H2O <=> D-Galactose + Sphingosine (R13179, EC 3.2.1.46). Catalysed by galactosylceramidase: GALC (102522511).
* N-Acylsphingosine <=> Glucosylceramide. Glucosylceramide + H2O <=> D-Glucose + N-Acylsphingosine (R01498, EC 3.2.1.45). Catalysed by glucosylceramidase: GBA1 (102521101); non-lysosomal glucosylceramidase: GBA2 (102506927).
* N-Acylsphingosine <=> Sphingomyelin. Sphingomyelin + H2O <=> N-Acylsphingosine + Choline phosphate (R02541, EC 3.1.4.12). Catalysed by sphingomyelin phosphodiesterase: SMPD1 (102509587); sphingomyelin phosphodiesterase 2: SMPD2 (102519891); sphingomyelin phosphodiesterase 3: SMPD3 (102519299); sphingomyelin phosphodiesterase 4: SMPD4 (102520572); ectonucleotide pyrophosphatase/phosphodiesterase family member 7: 102504439, ENPP7 (102519400).
* N-Acylsphingosine <=> Galactosylceramide. Galactosylceramide + H2O <=> D-Galactose + N-Acylsphingosine (R03617, EC 3.2.1.46). Catalysed by galactosylceramidase: GALC.
* Galactosylceramide <=> GM4. Galactosylceramide + N-Acetylneuraminate <=> GM4 + H2O (R04018, EC 3.2.1.18). Catalysed by sialidase-1: NEU1 (102517920); sialidase-2/3/4: NEU3 (102506504), NEU2 (102507209), NEU4 (102520680).
* Galactosylceramide <=> Sulfatide. Sulfatide + H2O <=> Galactosylceramide + Sulfate (R04856, EC 3.1.6.8). Catalysed by arylsulfatase A: ARSA (102503935).
* N-Acylsphingosine <=> Ceramide 1-phosphate. Ceramide 1-phosphate + H2O <=> N-Acylsphingosine + Orthophosphate (R06522, EC 3.1.3.4). Catalysed by phospholipid phosphatase: PLPP1, PLPP3, PLPP2; sphingosine-1-phosphate phosphatase 1: SGPP1; sphingosine-1-phosphate phosphotase 2: SGPP2.
* N-Acylsphingosine <=> Sphingomyelin. N-Acylsphingosine + Phosphatidylcholine <=> Sphingomyelin + 1,2-Diacyl-sn-glycerol (R08969, EC 2.7.8.27). Catalysed by sphingomyelin synthase / ceramide phosphoethanolamine synthase / phosphatidylethanolamine phospholipase C: SGMS1 (102508365), SGMS2 (102509917).
* S-(Hydroxymethyl)glutathione <=> S-Formylglutathione. S-(Hydroxymethyl)glutathione + NAD+ <=> S-Formylglutathione + NADH + H+ (R06983, EC 1.1.1.284). Catalysed by S-(hydroxymethyl)glutathione dehydrogenase / alcohol dehydrogenase: ADH5.
* S-Formylglutathione <=> Formate. S-Formylglutathione + H2O <=> Formate + Glutathione (R00527, EC 3.1.2.12). Catalysed by S-formylglutathione hydrolase: ESD (102508870).
* (GlcNAc)2 (Man)5 (Asn)1 <=> (GlcNAc)3 (Man)5 (Asn)1. UDP-N-acetyl-D-glucosamine + G00012 <=> UDP + G00013 (R05983, EC 2.4.1.101). Catalysed by alpha-1,3-mannosyl-glycoprotein beta-1,2-N-acetylglucosaminyltransferase: MGAT1 (102518411).
* (GalNAc)2 (GlcA)1 (S)2 <=> DWA-2. G12336 + H2O <=> DWA-2 + N-Acetylgalactosamine 4-sulfate (R07825, EC 3.2.1.35). Catalysed by hyaluronoglucosaminidase: SPAM1, 102504354, HYAL1, HYAL3, 102522934.
* Molybdoenzyme molybdenum cofactor <=> Thio-molybdenum cofactor. Molybdoenzyme molybdenum cofactor + L-Cysteine + Reduced acceptor + H+ <=> Thio-molybdenum cofactor + L-Alanine + H2O + Acceptor (R11583, EC 2.8.1.9). Catalysed by molybdenum cofactor sulfurtransferase: MOCOS (102519803).
* Dopamine <=> 3,4-Dihydroxyphenylacetaldehyde. Dopamine + H2O + Oxygen <=> 3,4-Dihydroxyphenylacetaldehyde + Ammonia + Hydrogen peroxide (R04300, EC 1.4.3.21, 1.4.3.4). Catalysed by monoamine oxidase: MAOB, 102520659; primary-amine oxidase: 102514422, 102514845, 102522004.
* Dopamine <=> 3-Methoxytyramine. S-Adenosyl-L-methionine + Dopamine <=> S-Adenosyl-L-homocysteine + 3-Methoxytyramine (R04301, EC 2.1.1.6). Catalysed by catechol O-methyltransferase: COMT (102522928), 106729226.
* 3-Methoxytyramine <=> 3-Methoxy-4-hydroxyphenylacetaldehyde. 3-Methoxytyramine + H2O + Oxygen <=> 3-Methoxy-4-hydroxyphenylacetaldehyde + Hydrogen peroxide + Ammonia (R04890, EC 1.4.3.4). Catalysed by monoamine oxidase: MAOB, 102520659.
* 3-Methoxy-4-hydroxyphenylacetaldehyde <=> Homovanillate. 3-Methoxy-4-hydroxyphenylacetaldehyde + NAD+ + H2O <=> Homovanillate + NADH + H+ (R04888, EC 1.2.1.5). Catalysed by aldehyde dehydrogenase (NAD(P)+): 102508421, ALDH3B1.
* Homovanillate <=> 3,4-Dihydroxyphenylacetate. S-Adenosyl-L-methionine + 3,4-Dihydroxyphenylacetate <=> S-Adenosyl-L-homocysteine + Homovanillate (R03304, EC 2.1.1.6). Catalysed by catechol O-methyltransferase: COMT, 106729226.
* 3-Methoxy-4-hydroxyphenylacetaldehyde <=> Homovanillate. 3-Methoxy-4-hydroxyphenylacetaldehyde + NADP+ + H2O <=> Homovanillate + NADPH + H+ (R04889, EC 1.2.1.5). Catalysed by aldehyde dehydrogenase (NAD(P)+): 102508421, ALDH3B1.
* gamma-L-Glutamyl-L-cysteine <=> 5-Oxoproline + L-Cysteine (R02743, EC 4.3.2.9). Catalysed by gamma-glutamylcyclotransferase: GGCT (102512131).
* 5-Oxoproline <=> L-Glutamate. ATP + 5-Oxoproline + 2 H2O <=> ADP + Orthophosphate + L-Glutamate (R00251, EC 3.5.2.9). Catalysed by 5-oxoprolinase (ATP-hydrolysing): OPLAH (102503870).
* Propanoate <=> Propanoyl-CoA. ATP + Propanoate + CoA <=> AMP + Diphosphate + Propanoyl-CoA (R00925, EC 6.2.1.1, 6.2.1.17). Catalysed by acetyl-CoA synthetase: ACSS1, ACSS2; propionyl-CoA synthetase: ACSS3 (102507983).
* D-Tagatose 6-phosphate <=> D-Tagatose 1,6-bisphosphate. D-Tagatose 6-phosphate + ATP <=> D-Tagatose 1,6-bisphosphate + ADP (R03236, EC 2.7.1.11). Catalysed by 6-phosphofructokinase 1: PFKP, PFKM, PFKL.
* D-Tagatose 6-phosphate <=> D-Tagatose 1,6-bisphosphate. CTP + D-Tagatose 6-phosphate <=> CDP + D-Tagatose 1,6-bisphosphate (R03237, EC 2.7.1.11). Catalysed by 6-phosphofructokinase 1: PFKP, PFKM, PFKL.
* D-Tagatose 6-phosphate <=> D-Tagatose 1,6-bisphosphate. UTP + D-Tagatose 6-phosphate <=> UDP + D-Tagatose 1,6-bisphosphate (R03238, EC 2.7.1.11). Catalysed by 6-phosphofructokinase 1: PFKP, PFKM, PFKL.
* D-Tagatose 6-phosphate <=> D-Tagatose 1,6-bisphosphate. ITP + D-Tagatose 6-phosphate <=> IDP + D-Tagatose 1,6-bisphosphate (R03239, EC 2.7.1.11). Catalysed by 6-phosphofructokinase 1: PFKP, PFKM, PFKL.
* D-myo-Inositol 1,4,5-trisphosphate <=> 1D-myo-Inositol 1,4-bisphosphate. D-myo-Inositol 1,4,5-trisphosphate + H2O <=> 1D-myo-Inositol 1,4-bisphosphate + Orthophosphate (R03394, EC 3.1.3.56). Catalysed by inositol polyphosphate 5-phosphatase INPP5A: INPP5A; inositol polyphosphate 5-phosphatase INPP5J/K: INPP5K, INPP5J.
* 1D-myo-Inositol 1,4-bisphosphate <=> myo-Inositol 4-phosphate. 1D-myo-Inositol 1,4-bisphosphate + H2O <=> myo-Inositol 4-phosphate + Orthophosphate (R03393, EC 3.1.3.57). Catalysed by inositol polyphosphate 1-phosphatase: INPP1.
* myo-Inositol 4-phosphate <=> myo-Inositol. myo-Inositol 4-phosphate + H2O <=> myo-Inositol + Orthophosphate (R01186, EC 3.1.3.25). Catalysed by myo-inositol-1(or 4)-monophosphatase: IMPA1, IMPA2.
* D-myo-Inositol 1,4,5-trisphosphate <=> 1D-myo-Inositol 1,3,4,5-tetrakisphosphate. 1D-myo-Inositol 1,3,4,5-tetrakisphosphate + H2O <=> D-myo-Inositol 1,4,5-trisphosphate + Orthophosphate (R03434, EC 3.1.3.62). Catalysed by multiple inositol-polyphosphate phosphatase / 2,3-bisphosphoglycerate 3-phosphatase: MINPP1.
* 1D-myo-Inositol 1,3,4,5-tetrakisphosphate <=> 1D-myo-Inositol 1,3,4-trisphosphate. ATP + 1D-myo-Inositol 1,3,4-trisphosphate <=> ADP + 1D-myo-Inositol 1,3,4,5-tetrakisphosphate (R03428, EC 2.7.1.159). Catalysed by inositol-1,3,4-trisphosphate 5/6-kinase / inositol-tetrakisphosphate 1-kinase: ITPK1.
* D-myo-Inositol 1,4,5-trisphosphate <=> 1D-myo-Inositol 1,4,5,6-tetrakisphosphate. ATP + D-myo-Inositol 1,4,5-trisphosphate <=> ADP + 1D-myo-Inositol 1,4,5,6-tetrakisphosphate (R05800, EC 2.7.1.151). Catalysed by inositol-polyphosphate multikinase: IPMK.
* 1D-myo-Inositol 1,4,5,6-tetrakisphosphate <=> 1D-myo-Inositol 1,3,4,5,6-pentakisphosphate. ATP + 1D-myo-Inositol 1,4,5,6-tetrakisphosphate <=> ADP + 1D-myo-Inositol 1,3,4,5,6-pentakisphosphate (R05801, EC 2.7.1.151). Catalysed by inositol-polyphosphate multikinase: IPMK.
* Putrescine <=> 4-Aminobutyraldehyde. Putrescine + Oxygen + H2O <=> 4-Aminobutyraldehyde + Ammonia + Hydrogen peroxide (R01151, EC 1.4.3.22). Catalysed by diamine oxidase: AOC1.
* 4-Aminobutyraldehyde <=> 4-Aminobutanoate. 4-Aminobutyraldehyde + NADP+ + H2O <=> 4-Aminobutanoate + NADPH + H+ (R01986, EC 1.2.1.3). Catalysed by aldehyde dehydrogenase (NAD+): ALDH16A1, ALDH2, ALDH3A2; aldehyde dehydrogenase family 9 member A1: ALDH9A1; aldehyde dehydrogenase family 7 member A1: ALDH7A1.
* 4-Aminobutyraldehyde <=> 4-Aminobutanoate. 4-Aminobutyraldehyde + NAD+ + H2O <=> 4-Aminobutanoate + NADH + H+ (R02549, EC 1.2.1.3). Catalysed by aldehyde dehydrogenase (NAD+): ALDH16A1, ALDH2, ALDH3A2; aldehyde dehydrogenase family 9 member A1: ALDH9A1; aldehyde dehydrogenase family 7 member A1: ALDH7A1.
* N-Methylputrescine <=> 1-Methylpyrrolinium. N-Methylputrescine + Oxygen + H+ <=> 1-Methylpyrrolinium + Hydrogen peroxide + Ammonia (R04027, EC 1.4.3.21). Catalysed by primary-amine oxidase: 102514422, 102514845, 102522004.
* Putrescine <=> N-Acetylputrescine. Acetyl-CoA + Putrescine <=> CoA + N-Acetylputrescine (R01154, EC 2.3.1.57). Catalysed by diamine N-acetyltransferase: SAT1 (102510353), SAT2 (102523615).
* Spermidine <=> Spermine. S-Adenosylmethioninamine + Spermidine <=> 5'-Methylthioadenosine + Spermine (R02869, EC 2.5.1.22). Catalysed by spermine synthase: SMS (102512656).
* 5-Hydroxy-L-tryptophan <=> 5-Hydroxy-N-formylkynurenine. 5-Hydroxy-L-tryptophan + Oxygen <=> 5-Hydroxy-N-formylkynurenine (R02702, EC 1.13.11.52). Catalysed by indoleamine 2,3-dioxygenase: IDO2, IDO1.
* 5-Hydroxy-N-formylkynurenine <=> 5-Hydroxykynurenine. 5-Hydroxy-N-formylkynurenine + H2O <=> 5-Hydroxykynurenine + Formate (R04911, EC 3.5.1.9). Catalysed by arylformamidase: AFMID.
* L-Noradrenaline <=> 3,4-Dihydroxymandelaldehyde. L-Noradrenaline + H2O + Oxygen <=> 3,4-Dihydroxymandelaldehyde + Ammonia + Hydrogen peroxide (R02532, EC 1.4.3.4). Catalysed by monoamine oxidase: MAOB, 102520659.
* 3,4-Dihydroxymandelaldehyde <=> L-Adrenaline. L-Adrenaline + H2O + Oxygen <=> 3,4-Dihydroxymandelaldehyde + Methylamine + Hydrogen peroxide (R02919, EC 1.4.3.4). Catalysed by monoamine oxidase: MAOB, 102520659.
* L-Adrenaline <=> L-Metanephrine. S-Adenosyl-L-methionine + L-Adrenaline <=> S-Adenosyl-L-homocysteine + L-Metanephrine (R02920, EC 2.1.1.6). Catalysed by catechol O-methyltransferase: COMT, 106729226.
* L-Metanephrine <=> 3-Methoxy-4-hydroxyphenylglycolaldehyde. L-Metanephrine + H2O + Oxygen <=> 3-Methoxy-4-hydroxyphenylglycolaldehyde + Hydrogen peroxide + Methylamine (R04894, EC 1.4.3.4). Catalysed by monoamine oxidase: MAOB, 102520659.
* 3-Methoxy-4-hydroxyphenylglycolaldehyde <=> 3-Methoxy-4-hydroxymandelate. 3-Methoxy-4-hydroxyphenylglycolaldehyde + NAD+ + H2O <=> 3-Methoxy-4-hydroxymandelate + NADH + H+ (R04891, EC 1.2.1.5). Catalysed by aldehyde dehydrogenase (NAD(P)+): 102508421, ALDH3B1.
* 3-Methoxy-4-hydroxyphenylglycolaldehyde <=> 3-Methoxy-4-hydroxymandelate. 3-Methoxy-4-hydroxyphenylglycolaldehyde + NADP+ + H2O <=> 3-Methoxy-4-hydroxymandelate + NADPH + H+ (R04892, EC 1.2.1.5). Catalysed by aldehyde dehydrogenase (NAD(P)+): 102508421, ALDH3B1.
* 3,4-Dihydroxymandelaldehyde <=> 3,4-Dihydroxyphenylethyleneglycol. 3,4-Dihydroxyphenylethyleneglycol + NAD+ <=> 3,4-Dihydroxymandelaldehyde + NADH + H+ (R04880, EC 1.1.1.1). Catalysed by S-(hydroxymethyl)glutathione dehydrogenase / alcohol dehydrogenase: ADH5; alcohol dehydrogenase 1/7: 102523613; alcohol dehydrogenase 6: ADH6; alcohol dehydrogenase 4: ADH4.
* 3,4-Dihydroxyphenylethyleneglycol <=> 3-Methoxy-4-hydroxyphenylethyleneglycol. S-Adenosyl-L-methionine + 3,4-Dihydroxyphenylethyleneglycol <=> S-Adenosyl-L-homocysteine + 3-Methoxy-4-hydroxyphenylethyleneglycol (R04881, EC 2.1.1.6). Catalysed by catechol O-methyltransferase: COMT, 106729226.
* 3,4-Dihydroxymandelaldehyde <=> 3,4-Dihydroxymandelate. 3,4-Dihydroxymandelaldehyde + NAD+ + H2O <=> 3,4-Dihydroxymandelate + NADH + H+ (R04882, EC 1.2.1.5). Catalysed by aldehyde dehydrogenase (NAD(P)+): 102508421, ALDH3B1.
* 3,4-Dihydroxymandelate <=> 3-Methoxy-4-hydroxymandelate. S-Adenosyl-L-methionine + 3,4-Dihydroxymandelate <=> S-Adenosyl-L-homocysteine + 3-Methoxy-4-hydroxymandelate (R04887, EC 2.1.1.6). Catalysed by catechol O-methyltransferase: COMT, 106729226.
* 3,4-Dihydroxymandelaldehyde <=> 3,4-Dihydroxymandelate. 3,4-Dihydroxymandelaldehyde + NADP+ + H2O <=> 3,4-Dihydroxymandelate + NADPH + H+ (R04883, EC 1.2.1.5). Catalysed by aldehyde dehydrogenase (NAD(P)+): 102508421, ALDH3B1.
* L-Noradrenaline <=> L-Normetanephrine. S-Adenosyl-L-methionine + L-Noradrenaline <=> S-Adenosyl-L-homocysteine + L-Normetanephrine (R02534, EC 2.1.1.6). Catalysed by catechol O-methyltransferase: COMT, 106729226.
* L-Normetanephrine <=> 3-Methoxy-4-hydroxyphenylglycolaldehyde. L-Normetanephrine + H2O + Oxygen <=> 3-Methoxy-4-hydroxyphenylglycolaldehyde + Ammonia + Hydrogen peroxide (R04893, EC 1.4.3.4). Catalysed by monoamine oxidase: MAOB, 102520659.
* L-Glutamate 5-semialdehyde <=> L-Glutamate. L-Glutamate 5-semialdehyde + NAD+ + H2O <=> L-Glutamate + NADH + H+ (R00245, EC 1.2.1.88). Catalysed by 1-pyrroline-5-carboxylate dehydrogenase: ALDH4A1.
* 3'-Phosphoadenylyl sulfate <=> Adenylyl sulfate. 3'-Phosphoadenylyl sulfate + H2O <=> Adenylyl sulfate + Orthophosphate (R00508, EC 3.1.3.7). Catalysed by 3'(2'), 5'-bisphosphate nucleotidase: BPNT1 (102504603); Golgi-resident PAP phosphatase: BPNT2 (102505980).
* D-Galactose <=> Galactitol. D-Galactose + NADH + H+ <=> Galactitol + NAD+ (R01093, EC 1.1.1.21). Catalysed by aldehyde reductase: AKR1B1.
* D-Galactose <=> Galactitol. D-Galactose + NADPH + H+ <=> Galactitol + NADP+ (R01095, EC 1.1.1.21). Catalysed by aldehyde reductase: AKR1B1.
* UDP-alpha-D-galactose <=> Lactose. UDP-alpha-D-galactose + D-Glucose <=> UDP + Lactose (R00503, EC 2.4.1.22). Catalysed by alpha-lactalbumin: LALBA (102518569); beta-1,4-galactosyltransferase 1: B4GALT1; beta-1,4-galactosyltransferase 2: B4GALT2.
* Lactose <=> alpha-D-Glucose + D-Galactose. Lactose + H2O <=> alpha-D-Glucose + D-Galactose (R01678, EC 3.2.1.108, 3.2.1.23). Catalysed by lactase-phlorizin hydrolase: LCT (102513047); beta-galactosidase: 102516561.
